modelKMX_BGL (edkerk/pcSecYeastSpecies): Reactions with no subsystem (part 57 of 113)
Organism: an organism or community that the file does not name
17128 reactions and 738 genes.

- KLMA 50592 folding -> r 1566 6 rvs complex in the cytoplasm. r_1566_6_rvs_complex_formation, no gene assigned.
- KLMA 20459 folding -> r 1570 3 fwd complex in the cytoplasm. r_1570_3_fwd_complex_formation, no gene assigned.
- KLMA 20459 folding -> r 1570 3 rvs complex in the cytoplasm. r_1570_3_rvs_complex_formation, no gene assigned.
- KLMA 80367 folding -> r 1570 4 fwd complex in the cytoplasm. r_1570_4_fwd_complex_formation, no gene assigned.
- KLMA 80367 folding -> r 1570 4 rvs complex in the cytoplasm. r_1570_4_rvs_complex_formation, no gene assigned.
- KLMA 50592 folding -> r 1570 5 fwd complex in the cytoplasm. r_1570_5_fwd_complex_formation, no gene assigned.
- KLMA 50592 folding -> r 1570 5 rvs complex in the cytoplasm. r_1570_5_rvs_complex_formation, no gene assigned.
- KLMA 20459 folding -> r 1571 3 fwd complex in the cytoplasm. r_1571_3_fwd_complex_formation, no gene assigned.
- KLMA 20459 folding -> r 1571 3 rvs complex in the cytoplasm. r_1571_3_rvs_complex_formation, no gene assigned.
- KLMA 80367 folding -> r 1571 4 fwd complex in the cytoplasm. r_1571_4_fwd_complex_formation, no gene assigned.
- KLMA 80367 folding -> r 1571 4 rvs complex in the cytoplasm. r_1571_4_rvs_complex_formation, no gene assigned.
- KLMA 50592 folding -> r 1571 5 fwd complex in the cytoplasm. r_1571_5_fwd_complex_formation, no gene assigned.
- KLMA 50592 folding -> r 1571 5 rvs complex in the cytoplasm. r_1571_5_rvs_complex_formation, no gene assigned.
- KLMA 20459 folding -> r 1573 2 fwd complex in the cytoplasm. r_1573_2_fwd_complex_formation, no gene assigned.
- KLMA 20459 folding -> r 1573 2 rvs complex in the cytoplasm. r_1573_2_rvs_complex_formation, no gene assigned.
- KLMA 80367 folding -> r 1573 3 fwd complex in the cytoplasm. r_1573_3_fwd_complex_formation, no gene assigned.
- KLMA 80367 folding -> r 1573 3 rvs complex in the cytoplasm. r_1573_3_rvs_complex_formation, no gene assigned.
- KLMA 50592 folding -> r 1573 4 fwd complex in the cytoplasm. r_1573_4_fwd_complex_formation, no gene assigned.
- KLMA 50592 folding -> r 1573 4 rvs complex in the cytoplasm. r_1573_4_rvs_complex_formation, no gene assigned.
- KLMA 20459 folding -> r 1580 3 fwd complex in the cytoplasm. r_1580_3_fwd_complex_formation, no gene assigned.
- KLMA 20459 folding -> r 1580 3 rvs complex in the cytoplasm. r_1580_3_rvs_complex_formation, no gene assigned.
- KLMA 80367 folding -> r 1580 4 fwd complex in the cytoplasm. r_1580_4_fwd_complex_formation, no gene assigned.
- KLMA 80367 folding -> r 1580 4 rvs complex in the cytoplasm. r_1580_4_rvs_complex_formation, no gene assigned.
- KLMA 50592 folding -> r 1580 5 fwd complex in the cytoplasm. r_1580_5_fwd_complex_formation, no gene assigned.
- KLMA 50592 folding -> r 1580 5 rvs complex in the cytoplasm. r_1580_5_rvs_complex_formation, no gene assigned.
- KLMA 20459 folding -> r 1608 5 fwd complex in the cytoplasm. r_1608_5_fwd_complex_formation, no gene assigned.
- KLMA 20459 folding -> r 1608 5 rvs complex in the cytoplasm. r_1608_5_rvs_complex_formation, no gene assigned.
- KLMA 80367 folding -> r 1608 6 fwd complex in the cytoplasm. r_1608_6_fwd_complex_formation, no gene assigned.
- KLMA 80367 folding -> r 1608 6 rvs complex in the cytoplasm. r_1608_6_rvs_complex_formation, no gene assigned.
- KLMA 50592 folding -> r 1608 7 fwd complex in the cytoplasm. r_1608_7_fwd_complex_formation, no gene assigned.
- KLMA 50592 folding -> r 1608 7 rvs complex in the cytoplasm. r_1608_7_rvs_complex_formation, no gene assigned.
- KLMA 20459 folding -> r 1610 3 fwd complex in the cytoplasm. r_1610_3_fwd_complex_formation, no gene assigned.
- KLMA 20459 folding -> r 1610 3 rvs complex in the cytoplasm. r_1610_3_rvs_complex_formation, no gene assigned.
- KLMA 80367 folding -> r 1610 4 fwd complex in the cytoplasm. r_1610_4_fwd_complex_formation, no gene assigned.
- KLMA 80367 folding -> r 1610 4 rvs complex in the cytoplasm. r_1610_4_rvs_complex_formation, no gene assigned.
- KLMA 50592 folding -> r 1610 5 fwd complex in the cytoplasm. r_1610_5_fwd_complex_formation, no gene assigned.
- KLMA 50592 folding -> r 1610 5 rvs complex in the cytoplasm. r_1610_5_rvs_complex_formation, no gene assigned.
- KLMA 20459 folding -> r 1624 2 fwd complex in the cytoplasm. r_1624_2_fwd_complex_formation, no gene assigned.
- KLMA 20459 folding -> r 1624 2 rvs complex in the cytoplasm. r_1624_2_rvs_complex_formation, no gene assigned.
- KLMA 80367 folding -> r 1624 3 fwd complex in the cytoplasm. r_1624_3_fwd_complex_formation, no gene assigned.
- KLMA 80367 folding -> r 1624 3 rvs complex in the cytoplasm. r_1624_3_rvs_complex_formation, no gene assigned.
- KLMA 50592 folding -> r 1624 4 fwd complex in the cytoplasm. r_1624_4_fwd_complex_formation, no gene assigned.
- KLMA 50592 folding -> r 1624 4 rvs complex in the cytoplasm. r_1624_4_rvs_complex_formation, no gene assigned.
- KLMA 50592 folding -> r 1631 10 fwd complex in the cytoplasm. r_1631_10_fwd_complex_formation, no gene assigned.
- KLMA 50592 folding -> r 1631 10 rvs complex in the cytoplasm. r_1631_10_rvs_complex_formation, no gene assigned.
- KLMA 20459 folding -> r 1631 8 fwd complex in the cytoplasm. r_1631_8_fwd_complex_formation, no gene assigned.
- KLMA 20459 folding -> r 1631 8 rvs complex in the cytoplasm. r_1631_8_rvs_complex_formation, no gene assigned.
- KLMA 80367 folding -> r 1631 9 fwd complex in the cytoplasm. r_1631_9_fwd_complex_formation, no gene assigned.
- KLMA 80367 folding -> r 1631 9 rvs complex in the cytoplasm. r_1631_9_rvs_complex_formation, no gene assigned.
- KLMA 20459 folding -> r 1639 3 fwd complex in the cytoplasm. r_1639_3_fwd_complex_formation, no gene assigned.
- KLMA 20459 folding -> r 1639 3 rvs complex in the cytoplasm. r_1639_3_rvs_complex_formation, no gene assigned.
- KLMA 80367 folding -> r 1639 4 fwd complex in the cytoplasm. r_1639_4_fwd_complex_formation, no gene assigned.
- KLMA 80367 folding -> r 1639 4 rvs complex in the cytoplasm. r_1639_4_rvs_complex_formation, no gene assigned.
- KLMA 50592 folding -> r 1639 5 fwd complex in the cytoplasm. r_1639_5_fwd_complex_formation, no gene assigned.
- KLMA 50592 folding -> r 1639 5 rvs complex in the cytoplasm. r_1639_5_rvs_complex_formation, no gene assigned.
- KLMA 20459 folding -> r 1646 3 fwd complex in the cytoplasm. r_1646_3_fwd_complex_formation, no gene assigned.
- KLMA 20459 folding -> r 1646 3 rvs complex in the cytoplasm. r_1646_3_rvs_complex_formation, no gene assigned.
- KLMA 80367 folding -> r 1646 4 fwd complex in the cytoplasm. r_1646_4_fwd_complex_formation, no gene assigned.
- KLMA 80367 folding -> r 1646 4 rvs complex in the cytoplasm. r_1646_4_rvs_complex_formation, no gene assigned.
- KLMA 50592 folding -> r 1646 5 fwd complex in the cytoplasm. r_1646_5_fwd_complex_formation, no gene assigned.
- KLMA 50592 folding -> r 1646 5 rvs complex in the cytoplasm. r_1646_5_rvs_complex_formation, no gene assigned.
- KLMA 20459 folding -> r 1653 3 fwd complex in the cytoplasm. r_1653_3_fwd_complex_formation, no gene assigned.
- KLMA 20459 folding -> r 1653 3 rvs complex in the cytoplasm. r_1653_3_rvs_complex_formation, no gene assigned.
- KLMA 80367 folding -> r 1653 4 fwd complex in the cytoplasm. r_1653_4_fwd_complex_formation, no gene assigned.
- KLMA 80367 folding -> r 1653 4 rvs complex in the cytoplasm. r_1653_4_rvs_complex_formation, no gene assigned.
- KLMA 50592 folding -> r 1653 5 fwd complex in the cytoplasm. r_1653_5_fwd_complex_formation, no gene assigned.
- KLMA 50592 folding -> r 1653 5 rvs complex in the cytoplasm. r_1653_5_rvs_complex_formation, no gene assigned.
- KLMA 20459 folding -> r 1668 4 fwd complex in the cytoplasm. r_1668_4_fwd_complex_formation, no gene assigned.
- KLMA 20459 folding -> r 1668 4 rvs complex in the cytoplasm. r_1668_4_rvs_complex_formation, no gene assigned.
- KLMA 80367 folding -> r 1668 5 fwd complex in the cytoplasm. r_1668_5_fwd_complex_formation, no gene assigned.
- KLMA 80367 folding -> r 1668 5 rvs complex in the cytoplasm. r_1668_5_rvs_complex_formation, no gene assigned.
- KLMA 50592 folding -> r 1668 6 fwd complex in the cytoplasm. r_1668_6_fwd_complex_formation, no gene assigned.
- KLMA 50592 folding -> r 1668 6 rvs complex in the cytoplasm. r_1668_6_rvs_complex_formation, no gene assigned.
- KLMA 20459 folding -> r 1673 2 fwd complex in the cytoplasm. r_1673_2_fwd_complex_formation, no gene assigned.
- KLMA 20459 folding -> r 1673 2 rvs complex in the cytoplasm. r_1673_2_rvs_complex_formation, no gene assigned.
- KLMA 80367 folding -> r 1673 3 fwd complex in the cytoplasm. r_1673_3_fwd_complex_formation, no gene assigned.
- KLMA 80367 folding -> r 1673 3 rvs complex in the cytoplasm. r_1673_3_rvs_complex_formation, no gene assigned.
- KLMA 50592 folding -> r 1673 4 fwd complex in the cytoplasm. r_1673_4_fwd_complex_formation, no gene assigned.
- KLMA 50592 folding -> r 1673 4 rvs complex in the cytoplasm. r_1673_4_rvs_complex_formation, no gene assigned.
- KLMA 20459 folding -> r 1678 3 fwd complex in the cytoplasm. r_1678_3_fwd_complex_formation, no gene assigned.
- KLMA 20459 folding -> r 1678 3 rvs complex in the cytoplasm. r_1678_3_rvs_complex_formation, no gene assigned.
- KLMA 80367 folding -> r 1678 4 fwd complex in the cytoplasm. r_1678_4_fwd_complex_formation, no gene assigned.
- KLMA 80367 folding -> r 1678 4 rvs complex in the cytoplasm. r_1678_4_rvs_complex_formation, no gene assigned.
- KLMA 50592 folding -> r 1678 5 fwd complex in the cytoplasm. r_1678_5_fwd_complex_formation, no gene assigned.
- KLMA 50592 folding -> r 1678 5 rvs complex in the cytoplasm. r_1678_5_rvs_complex_formation, no gene assigned.
- KLMA 20459 folding -> r 1687 3 fwd complex in the cytoplasm. r_1687_3_fwd_complex_formation, no gene assigned.
- KLMA 20459 folding -> r 1687 3 rvs complex in the cytoplasm. r_1687_3_rvs_complex_formation, no gene assigned.
- KLMA 80367 folding -> r 1687 4 fwd complex in the cytoplasm. r_1687_4_fwd_complex_formation, no gene assigned.
- KLMA 80367 folding -> r 1687 4 rvs complex in the cytoplasm. r_1687_4_rvs_complex_formation, no gene assigned.
- KLMA 50592 folding -> r 1687 5 fwd complex in the cytoplasm. r_1687_5_fwd_complex_formation, no gene assigned.
- KLMA 50592 folding -> r 1687 5 rvs complex in the cytoplasm. r_1687_5_rvs_complex_formation, no gene assigned.
- KLMA 20459 folding -> r 1695 2 fwd complex in the cytoplasm. r_1695_2_fwd_complex_formation, no gene assigned.
- KLMA 20459 folding -> r 1695 2 rvs complex in the cytoplasm. r_1695_2_rvs_complex_formation, no gene assigned.
- KLMA 80367 folding -> r 1695 3 fwd complex in the cytoplasm. r_1695_3_fwd_complex_formation, no gene assigned.
- KLMA 80367 folding -> r 1695 3 rvs complex in the cytoplasm. r_1695_3_rvs_complex_formation, no gene assigned.
- KLMA 50592 folding -> r 1695 4 fwd complex in the cytoplasm. r_1695_4_fwd_complex_formation, no gene assigned.
- KLMA 50592 folding -> r 1695 4 rvs complex in the cytoplasm. r_1695_4_rvs_complex_formation, no gene assigned.
- KLMA 20459 folding -> r 1700 4 fwd complex in the cytoplasm. r_1700_4_fwd_complex_formation, no gene assigned.
- KLMA 20459 folding -> r 1700 4 rvs complex in the cytoplasm. r_1700_4_rvs_complex_formation, no gene assigned.
- KLMA 80367 folding -> r 1700 5 fwd complex in the cytoplasm. r_1700_5_fwd_complex_formation, no gene assigned.
- KLMA 80367 folding -> r 1700 5 rvs complex in the cytoplasm. r_1700_5_rvs_complex_formation, no gene assigned.
- KLMA 50592 folding -> r 1700 6 fwd complex in the cytoplasm. r_1700_6_fwd_complex_formation, no gene assigned.
- KLMA 50592 folding -> r 1700 6 rvs complex in the cytoplasm. r_1700_6_rvs_complex_formation, no gene assigned.
- KLMA 20459 folding -> r 1702 3 fwd complex in the cytoplasm. r_1702_3_fwd_complex_formation, no gene assigned.
- KLMA 20459 folding -> r 1702 3 rvs complex in the cytoplasm. r_1702_3_rvs_complex_formation, no gene assigned.
- KLMA 80367 folding -> r 1702 4 fwd complex in the cytoplasm. r_1702_4_fwd_complex_formation, no gene assigned.
- KLMA 80367 folding -> r 1702 4 rvs complex in the cytoplasm. r_1702_4_rvs_complex_formation, no gene assigned.
- KLMA 50592 folding -> r 1702 5 fwd complex in the cytoplasm. r_1702_5_fwd_complex_formation, no gene assigned.
- KLMA 50592 folding -> r 1702 5 rvs complex in the cytoplasm. r_1702_5_rvs_complex_formation, no gene assigned.
- KLMA 20459 folding -> r 1706 2 fwd complex in the cytoplasm. r_1706_2_fwd_complex_formation, no gene assigned.
- KLMA 20459 folding -> r 1706 2 rvs complex in the cytoplasm. r_1706_2_rvs_complex_formation, no gene assigned.
- KLMA 80367 folding -> r 1706 3 fwd complex in the cytoplasm. r_1706_3_fwd_complex_formation, no gene assigned.
- KLMA 80367 folding -> r 1706 3 rvs complex in the cytoplasm. r_1706_3_rvs_complex_formation, no gene assigned.
- KLMA 50592 folding -> r 1706 4 fwd complex in the cytoplasm. r_1706_4_fwd_complex_formation, no gene assigned.
- KLMA 50592 folding -> r 1706 4 rvs complex in the cytoplasm. r_1706_4_rvs_complex_formation, no gene assigned.
- KLMA 20459 folding -> r 1708 5 fwd complex in the cytoplasm. r_1708_5_fwd_complex_formation, no gene assigned.
- KLMA 20459 folding -> r 1708 5 rvs complex in the cytoplasm. r_1708_5_rvs_complex_formation, no gene assigned.
- KLMA 80367 folding -> r 1708 6 fwd complex in the cytoplasm. r_1708_6_fwd_complex_formation, no gene assigned.
- KLMA 80367 folding -> r 1708 6 rvs complex in the cytoplasm. r_1708_6_rvs_complex_formation, no gene assigned.
- KLMA 50592 folding -> r 1708 7 fwd complex in the cytoplasm. r_1708_7_fwd_complex_formation, no gene assigned.
- KLMA 50592 folding -> r 1708 7 rvs complex in the cytoplasm. r_1708_7_rvs_complex_formation, no gene assigned.
- KLMA 20459 folding -> r 1719 3 fwd complex in the cytoplasm. r_1719_3_fwd_complex_formation, no gene assigned.
- KLMA 20459 folding -> r 1719 3 rvs complex in the cytoplasm. r_1719_3_rvs_complex_formation, no gene assigned.
- KLMA 80367 folding -> r 1719 4 fwd complex in the cytoplasm. r_1719_4_fwd_complex_formation, no gene assigned.
- KLMA 80367 folding -> r 1719 4 rvs complex in the cytoplasm. r_1719_4_rvs_complex_formation, no gene assigned.
- KLMA 50592 folding -> r 1719 5 fwd complex in the cytoplasm. r_1719_5_fwd_complex_formation, no gene assigned.
- KLMA 50592 folding -> r 1719 5 rvs complex in the cytoplasm. r_1719_5_rvs_complex_formation, no gene assigned.
- KLMA 10458 peptide -> KLMA 10458 folding in the cytoplasm. KLMA_10458 folding into c, no gene assigned.
- KLMA 10458 folding -> KLMA 10458 misfolding in the cytoplasm. KLMA_10458 Misfolding, no gene assigned.
- KLMA 10458 misfolding -> KLMA 10458 subunit in the cytoplasm. KLMA_10458 Misfolding, no gene assigned.
- 523 ATP + 523 H2O + KLMA 10458 subunit -> 523 H+ + 523 ADP + 523 phosphate + 33 L-glycine + 17 L-serine + 35 L-glutamate + 12 L-glutamine + 20 L-aspartate + 30 L-alanine + 23 L-asparagine + 21 L-arginine + 21 L-threonine + 8 L-tryptophan + 7 L-methionine + 27 L-leucine + 22 L-valine + 25 L-isoleucine + 33 L-lysine + 24 L-proline + 4 L-histidine + 17 L-phenylalanine + 25 L-tyrosine in the cytoplasm. r_KLMA_10458_subunit_degradation, no gene assigned.
- KLMA 10462 peptide -> KLMA 10462 folding in the cytoplasm. KLMA_10462 folding into c, no gene assigned.
- KLMA 10462 folding -> KLMA 10462 misfolding in the cytoplasm. KLMA_10462 Misfolding, no gene assigned.
- KLMA 10462 misfolding -> KLMA 10462 subunit in the cytoplasm. KLMA_10462 Misfolding, no gene assigned.
- 568 ATP + 568 H2O + KLMA 10462 subunit -> 568 H+ + 568 ADP + 568 phosphate + 36 L-glycine + 32 L-serine + 29 L-glutamate + 11 L-glutamine + 26 L-aspartate + 55 L-alanine + 22 L-asparagine + 12 L-arginine + 19 L-threonine + L-cysteine + 5 L-tryptophan + 8 L-methionine + 45 L-leucine + 32 L-valine + 22 L-isoleucine + 36 L-lysine + 15 L-proline + 8 L-histidine + 13 L-phenylalanine + 11 L-tyrosine in the cytoplasm. r_KLMA_10462_subunit_degradation, no gene assigned.
- KLMA 10464 peptide -> KLMA 10464 folding in the cytoplasm. KLMA_10464 folding into c, no gene assigned.
- KLMA 10464 folding -> KLMA 10464 misfolding in the cytoplasm. KLMA_10464 Misfolding, no gene assigned.
- KLMA 10464 misfolding -> KLMA 10464 subunit in the cytoplasm. KLMA_10464 Misfolding, no gene assigned.
- 551 ATP + 551 H2O + KLMA 10464 subunit -> 551 H+ + 551 ADP + 551 phosphate + 28 L-glycine + 26 L-serine + 24 L-glutamate + 25 L-glutamine + 24 L-aspartate + 33 L-alanine + 20 L-asparagine + 18 L-arginine + 24 L-threonine + 4 L-cysteine + 10 L-tryptophan + 4 L-methionine + 34 L-leucine + 36 L-valine + 24 L-isoleucine + 20 L-lysine + 25 L-proline + 10 L-histidine + 16 L-phenylalanine + 20 L-tyrosine in the cytoplasm. r_KLMA_10464_subunit_degradation, no gene assigned.
- KLMA 10468 peptide -> KLMA 10468 folding in the cytoplasm. KLMA_10468 folding into c, no gene assigned.
- KLMA 10468 folding -> KLMA 10468 misfolding in the cytoplasm. KLMA_10468 Misfolding, no gene assigned.
- KLMA 10468 misfolding -> KLMA 10468 subunit in the cytoplasm. KLMA_10468 Misfolding, no gene assigned.
- 639 ATP + 639 H2O + KLMA 10468 subunit -> 639 H+ + 639 ADP + 639 phosphate + 53 L-glycine + 27 L-serine + 29 L-glutamate + 15 L-glutamine + 29 L-aspartate + 50 L-alanine + 20 L-asparagine + 20 L-arginine + 18 L-threonine + 5 L-cysteine + 8 L-tryptophan + 10 L-methionine + 44 L-leucine + 30 L-valine + 36 L-isoleucine + 32 L-lysine + 21 L-proline + 11 L-histidine + 20 L-phenylalanine + 15 L-tyrosine in the cytoplasm. r_KLMA_10468_subunit_degradation, no gene assigned.
- KLMA 10475 peptide -> KLMA 10475 translocate 1 in the cytoplasm. KLMA_10475_Post_translation_PSTA_sec_RAC_complex, no gene assigned.
- ATP + H2O + KLMA 10475 translocate 1 -> H+ + ADP + phosphate + KLMA 10475 translocate 2 in the cytoplasm. KLMA_10475_Post_translation_PSTA_sec_Ssa1_Ydj1_Snl1_complex, no gene assigned.
- KLMA 10475 translocate 2 -> KLMA 10475 translocate 3 in the cytoplasm. KLMA_10475_Post_translation_PSTA_sec_SEC61SEC63C_complex, no gene assigned.
- KLMA 10481 peptide -> KLMA 10481 folding in the cytoplasm. KLMA_10481 folding into c, no gene assigned.
- KLMA 10481 folding -> KLMA 10481 misfolding in the cytoplasm. KLMA_10481 Misfolding, no gene assigned.
- KLMA 10481 misfolding -> KLMA 10481 subunit in the cytoplasm. KLMA_10481 Misfolding, no gene assigned.
- 539 ATP + 539 H2O + KLMA 10481 subunit -> 539 H+ + 539 ADP + 539 phosphate + 23 L-glycine + 42 L-serine + 21 L-glutamate + 20 L-glutamine + 35 L-aspartate + 17 L-alanine + 19 L-asparagine + 18 L-arginine + 21 L-threonine + 3 L-cysteine + 3 L-tryptophan + 12 L-methionine + 43 L-leucine + 30 L-valine + 22 L-isoleucine + 20 L-lysine + 18 L-proline + 8 L-histidine + 23 L-phenylalanine + 18 L-tyrosine in the cytoplasm. r_KLMA_10481_subunit_degradation, no gene assigned.
- KLMA 10483 peptide -> KLMA 10483 folding in the cytoplasm. KLMA_10483 folding into c, no gene assigned.
- KLMA 10483 folding -> KLMA 10483 misfolding in the cytoplasm. KLMA_10483 Misfolding, no gene assigned.
- KLMA 10483 misfolding -> KLMA 10483 subunit in the cytoplasm. KLMA_10483 Misfolding, no gene assigned.
- 978 ATP + 978 H2O + KLMA 10483 subunit -> 978 H+ + 978 ADP + 978 phosphate + 41 L-glycine + 60 L-serine + 56 L-glutamate + 28 L-glutamine + 44 L-aspartate + 54 L-alanine + 44 L-asparagine + 30 L-arginine + 39 L-threonine + 10 L-cysteine + 13 L-tryptophan + 10 L-methionine + 71 L-leucine + 50 L-valine + 37 L-isoleucine + 53 L-lysine + 31 L-proline + 17 L-histidine + 29 L-phenylalanine + 37 L-tyrosine in the cytoplasm. r_KLMA_10483_subunit_degradation, no gene assigned.
- KLMA 10488 peptide -> KLMA 10488 folding in the cytoplasm. KLMA_10488 folding into c, no gene assigned.
- KLMA 10488 folding -> KLMA 10488 misfolding in the cytoplasm. KLMA_10488 Misfolding, no gene assigned.
- KLMA 10488 misfolding -> KLMA 10488 subunit in the cytoplasm. KLMA_10488 Misfolding, no gene assigned.
- 318 ATP + 318 H2O + KLMA 10488 subunit -> 318 H+ + 318 ADP + 318 phosphate + 13 L-glycine + 17 L-serine + 23 L-glutamate + 9 L-glutamine + 13 L-aspartate + 16 L-alanine + 7 L-asparagine + 19 L-arginine + 12 L-threonine + 3 L-cysteine + L-tryptophan + 9 L-methionine + 24 L-leucine + 18 L-valine + 15 L-isoleucine + 16 L-lysine + 10 L-proline + 7 L-histidine + 8 L-phenylalanine + 6 L-tyrosine in the cytoplasm. r_KLMA_10488_subunit_degradation, no gene assigned.
- KLMA 10498 peptide -> KLMA 10498 translocate 1 in the cytoplasm. KLMA_10498 signal peptide recognition, no gene assigned.
- KLMA 10498 translocate 1 -> KLMA 10498 translocate 2 in the cytoplasm. KLMA_10498 signal peptide recognition, no gene assigned.
- 2 H2O + 2 GTP + KLMA 10498 translocate 2 -> H+ + 2 phosphate + 2 GDP + KLMA 10498 translocate 3 in the cytoplasm. Biding of KLMA_10498-SRPC-SRC to the translocator SEC61C SRCPC and SRC dissociation, no gene assigned.
- 2 H2O + 2 GTP + KLMA 10498 translocate 2 -> H+ + 2 phosphate + 2 GDP + KLMA 10498 translocate 3 in the cytoplasm. Biding of KLMA_10498-SRPC-SRC to the translocator SEC61C alternative SRCPC and SRC dissociation, no gene assigned.
- KLMA 10505 peptide -> KLMA 10505 folding in the cytoplasm. KLMA_10505 folding into c, no gene assigned.
- KLMA 10505 folding -> KLMA 10505 misfolding in the cytoplasm. KLMA_10505 Misfolding, no gene assigned.
- KLMA 10505 misfolding -> KLMA 10505 subunit in the cytoplasm. KLMA_10505 Misfolding, no gene assigned.
- 661 ATP + 661 H2O + KLMA 10505 subunit -> 661 H+ + 661 ADP + 661 phosphate + 41 L-glycine + 30 L-serine + 33 L-glutamate + 14 L-glutamine + 32 L-aspartate + 43 L-alanine + 31 L-asparagine + 33 L-arginine + 21 L-threonine + 14 L-cysteine + 15 L-methionine + 37 L-leucine + 42 L-valine + 28 L-isoleucine + 23 L-lysine + 18 L-proline + 10 L-histidine + 20 L-phenylalanine + 25 L-tyrosine in the cytoplasm. r_KLMA_10505_subunit_degradation, no gene assigned.
- KLMA 10506 peptide -> KLMA 10506 translocate 1 in the cytoplasm. KLMA_10506_Post_translation_PSTA_sec_RAC_complex, no gene assigned.
- ATP + H2O + KLMA 10506 translocate 1 -> H+ + ADP + phosphate + KLMA 10506 translocate 2 in the cytoplasm. KLMA_10506_Post_translation_PSTA_sec_Ssa1_Ydj1_Snl1_complex, no gene assigned.
- KLMA 10506 translocate 2 -> KLMA 10506 translocate 3 in the cytoplasm. KLMA_10506_Post_translation_PSTA_sec_SEC61SEC63C_complex, no gene assigned.
- KLMA 10508 peptide -> KLMA 10508 translocate 1 in the cytoplasm. KLMA_10508 signal peptide recognition, no gene assigned.
- KLMA 10508 translocate 1 -> KLMA 10508 translocate 2 in the cytoplasm. KLMA_10508 signal peptide recognition, no gene assigned.
- 2 H2O + 2 GTP + KLMA 10508 translocate 2 -> H+ + 2 phosphate + 2 GDP + KLMA 10508 translocate 3 in the cytoplasm. Biding of KLMA_10508-SRPC-SRC to the translocator SEC61C SRCPC and SRC dissociation, no gene assigned.
- 2 H2O + 2 GTP + KLMA 10508 translocate 2 -> H+ + 2 phosphate + 2 GDP + KLMA 10508 translocate 3 in the cytoplasm. Biding of KLMA_10508-SRPC-SRC to the translocator SEC61C alternative SRCPC and SRC dissociation, no gene assigned.
- KLMA 10511 peptide -> KLMA 10511 folding in the cytoplasm. KLMA_10511 folding into c, no gene assigned.
- KLMA 10511 folding -> KLMA 10511 misfolding in the cytoplasm. KLMA_10511 Misfolding, no gene assigned.
- KLMA 10511 misfolding -> KLMA 10511 subunit in the cytoplasm. KLMA_10511 Misfolding, no gene assigned.
- 635 ATP + 635 H2O + KLMA 10511 subunit -> 635 H+ + 635 ADP + 635 phosphate + 16 L-glycine + 43 L-serine + 36 L-glutamate + 27 L-glutamine + 25 L-aspartate + 24 L-alanine + 27 L-asparagine + 26 L-arginine + 29 L-threonine + 19 L-cysteine + 8 L-tryptophan + 16 L-methionine + 54 L-leucine + 26 L-valine + 16 L-isoleucine + 34 L-lysine + 19 L-proline + 15 L-histidine + 15 L-phenylalanine + 15 L-tyrosine in the cytoplasm. r_KLMA_10511_subunit_degradation, no gene assigned.
- KLMA 10513 peptide -> KLMA 10513 folding in the cytoplasm. KLMA_10513 folding into c, no gene assigned.
- KLMA 10513 folding -> KLMA 10513 misfolding in the cytoplasm. KLMA_10513 Misfolding, no gene assigned.
- KLMA 10513 misfolding -> KLMA 10513 subunit in the cytoplasm. KLMA_10513 Misfolding, no gene assigned.
- 309 ATP + 309 H2O + KLMA 10513 subunit -> 309 H+ + 309 ADP + 309 phosphate + 15 L-glycine + 10 L-serine + 16 L-glutamate + 20 L-glutamine + 13 L-aspartate + 16 L-alanine + 3 L-asparagine + 17 L-arginine + 12 L-threonine + 4 L-cysteine + L-tryptophan + 6 L-methionine + 25 L-leucine + 20 L-valine + 6 L-isoleucine + 16 L-lysine + 15 L-proline + 10 L-histidine + 4 L-phenylalanine + 10 L-tyrosine in the cytoplasm. r_KLMA_10513_subunit_degradation, no gene assigned.
- KLMA 10514 peptide -> KLMA 10514 folding in the cytoplasm. KLMA_10514 folding into c, no gene assigned.
- KLMA 10514 folding -> KLMA 10514 misfolding in the cytoplasm. KLMA_10514 Misfolding, no gene assigned.
- KLMA 10514 misfolding -> KLMA 10514 subunit in the cytoplasm. KLMA_10514 Misfolding, no gene assigned.
- 486 ATP + 486 H2O + KLMA 10514 subunit -> 486 H+ + 486 ADP + 486 phosphate + 34 L-glycine + 20 L-serine + 29 L-glutamate + 11 L-glutamine + 19 L-aspartate + 26 L-alanine + 16 L-asparagine + 17 L-arginine + 23 L-threonine + 4 L-cysteine + 8 L-tryptophan + 9 L-methionine + 32 L-leucine + 27 L-valine + 20 L-isoleucine + 27 L-lysine + 21 L-proline + 2 L-histidine + 14 L-phenylalanine + 16 L-tyrosine in the cytoplasm. r_KLMA_10514_subunit_degradation, no gene assigned.
- KLMA 10516 peptide -> KLMA 10516 translocate 1 in the cytoplasm. KLMA_10516 signal peptide recognition, no gene assigned.
- KLMA 10516 translocate 1 -> KLMA 10516 translocate 2 in the cytoplasm. KLMA_10516 signal peptide recognition, no gene assigned.
- 2 H2O + 2 GTP + KLMA 10516 translocate 2 -> H+ + 2 phosphate + 2 GDP + KLMA 10516 translocate 3 in the cytoplasm. Biding of KLMA_10516-SRPC-SRC to the translocator SEC61C SRCPC and SRC dissociation, no gene assigned.
- 2 H2O + 2 GTP + KLMA 10516 translocate 2 -> H+ + 2 phosphate + 2 GDP + KLMA 10516 translocate 3 in the cytoplasm. Biding of KLMA_10516-SRPC-SRC to the translocator SEC61C alternative SRCPC and SRC dissociation, no gene assigned.
- KLMA 10518 peptide -> KLMA 10518 translocate 1 in the cytoplasm. KLMA_10518 signal peptide recognition, no gene assigned.
- KLMA 10518 translocate 1 -> KLMA 10518 translocate 2 in the cytoplasm. KLMA_10518 signal peptide recognition, no gene assigned.
- 2 H2O + 2 GTP + KLMA 10518 translocate 2 -> H+ + 2 phosphate + 2 GDP + KLMA 10518 translocate 3 in the cytoplasm. Biding of KLMA_10518-SRPC-SRC to the translocator SEC61C SRCPC and SRC dissociation, no gene assigned.
- 2 H2O + 2 GTP + KLMA 10518 translocate 2 -> H+ + 2 phosphate + 2 GDP + KLMA 10518 translocate 3 in the cytoplasm. Biding of KLMA_10518-SRPC-SRC to the translocator SEC61C alternative SRCPC and SRC dissociation, no gene assigned.
- KLMA 10519 peptide -> KLMA 10519 translocate 1 in the cytoplasm. KLMA_10519 signal peptide recognition, no gene assigned.
- KLMA 10519 translocate 1 -> KLMA 10519 translocate 2 in the cytoplasm. KLMA_10519 signal peptide recognition, no gene assigned.
- 2 H2O + 2 GTP + KLMA 10519 translocate 2 -> H+ + 2 phosphate + 2 GDP + KLMA 10519 translocate 3 in the cytoplasm. Biding of KLMA_10519-SRPC-SRC to the translocator SEC61C SRCPC and SRC dissociation, no gene assigned.
- 2 H2O + 2 GTP + KLMA 10519 translocate 2 -> H+ + 2 phosphate + 2 GDP + KLMA 10519 translocate 3 in the cytoplasm. Biding of KLMA_10519-SRPC-SRC to the translocator SEC61C alternative SRCPC and SRC dissociation, no gene assigned.
- KLMA 10524 peptide -> KLMA 10524 folding in the cytoplasm. KLMA_10524 folding into c, no gene assigned.
- KLMA 10524 folding -> KLMA 10524 misfolding in the cytoplasm. KLMA_10524 Misfolding, no gene assigned.
- KLMA 10524 misfolding -> KLMA 10524 subunit in the cytoplasm. KLMA_10524 Misfolding, no gene assigned.
- 596 ATP + 596 H2O + KLMA 10524 subunit -> 596 H+ + 596 ADP + 596 phosphate + 27 L-glycine + 26 L-serine + 50 L-glutamate + 23 L-glutamine + 23 L-aspartate + 27 L-alanine + 23 L-asparagine + 21 L-arginine + 14 L-threonine + 9 L-cysteine + 6 L-tryptophan + 8 L-methionine + 39 L-leucine + 37 L-valine + 20 L-isoleucine + 43 L-lysine + 17 L-proline + 8 L-histidine + 18 L-phenylalanine + 21 L-tyrosine in the cytoplasm. r_KLMA_10524_subunit_degradation, no gene assigned.
- KLMA 10527 peptide -> KLMA 10527 translocate 1 in the cytoplasm. KLMA_10527 signal peptide recognition, no gene assigned.
- KLMA 10527 translocate 1 -> KLMA 10527 translocate 2 in the cytoplasm. KLMA_10527 signal peptide recognition, no gene assigned.
- 2 H2O + 2 GTP + KLMA 10527 translocate 2 -> H+ + 2 phosphate + 2 GDP + KLMA 10527 translocate 3 in the cytoplasm. Biding of KLMA_10527-SRPC-SRC to the translocator SEC61C SRCPC and SRC dissociation, no gene assigned.
- 2 H2O + 2 GTP + KLMA 10527 translocate 2 -> H+ + 2 phosphate + 2 GDP + KLMA 10527 translocate 3 in the cytoplasm. Biding of KLMA_10527-SRPC-SRC to the translocator SEC61C alternative SRCPC and SRC dissociation, no gene assigned.
- KLMA 10532 peptide -> KLMA 10532 translocate 1 in the cytoplasm. KLMA_10532_Post_translation_PSTA_sec_RAC_complex, no gene assigned.
- ATP + H2O + KLMA 10532 translocate 1 -> H+ + ADP + phosphate + KLMA 10532 translocate 2 in the cytoplasm. KLMA_10532_Post_translation_PSTA_sec_Ssa1_Ydj1_Snl1_complex, no gene assigned.
- KLMA 10532 translocate 2 -> KLMA 10532 translocate 3 in the cytoplasm. KLMA_10532_Post_translation_PSTA_sec_SEC61SEC63C_complex, no gene assigned.
- KLMA 10537 peptide -> KLMA 10537 folding in the cytoplasm. KLMA_10537 folding into c, no gene assigned.
- KLMA 10537 folding -> KLMA 10537 misfolding in the cytoplasm. KLMA_10537 Misfolding, no gene assigned.
- KLMA 10537 misfolding -> KLMA 10537 subunit in the cytoplasm. KLMA_10537 Misfolding, no gene assigned.
- 761 ATP + 761 H2O + KLMA 10537 subunit -> 761 H+ + 761 ADP + 761 phosphate + 28 L-glycine + 49 L-serine + 39 L-glutamate + 30 L-glutamine + 48 L-aspartate + 26 L-alanine + 35 L-asparagine + 33 L-arginine + 30 L-threonine + 4 L-cysteine + 9 L-tryptophan + 8 L-methionine + 45 L-leucine + 31 L-valine + 29 L-isoleucine + 34 L-lysine + 31 L-proline + 23 L-histidine + 33 L-phenylalanine + 22 L-tyrosine in the cytoplasm. r_KLMA_10537_subunit_degradation, no gene assigned.
- KLMA 10540 peptide -> KLMA 10540 folding in the cytoplasm. KLMA_10540 folding into c, no gene assigned.
- KLMA 10540 folding -> KLMA 10540 misfolding in the cytoplasm. KLMA_10540 Misfolding, no gene assigned.
- KLMA 10540 misfolding -> KLMA 10540 subunit in the cytoplasm. KLMA_10540 Misfolding, no gene assigned.
- 540 ATP + 540 H2O + KLMA 10540 subunit -> 540 H+ + 540 ADP + 540 phosphate + 37 L-glycine + 23 L-serine + 23 L-glutamate + 9 L-glutamine + 30 L-aspartate + 43 L-alanine + 19 L-asparagine + 10 L-arginine + 21 L-threonine + L-cysteine + 2 L-tryptophan + 3 L-methionine + 41 L-leucine + 42 L-valine + 22 L-isoleucine + 40 L-lysine + 17 L-proline + 8 L-histidine + 20 L-phenylalanine + 6 L-tyrosine in the cytoplasm. r_KLMA_10540_subunit_degradation, no gene assigned.
- KLMA 10545 peptide -> KLMA 10545 translocate 1 in the cytoplasm. KLMA_10545 signal peptide recognition, no gene assigned.
- KLMA 10545 translocate 1 -> KLMA 10545 translocate 2 in the cytoplasm. KLMA_10545 signal peptide recognition, no gene assigned.
- 2 H2O + 2 GTP + KLMA 10545 translocate 2 -> H+ + 2 phosphate + 2 GDP + KLMA 10545 translocate 3 in the cytoplasm. Biding of KLMA_10545-SRPC-SRC to the translocator SEC61C SRCPC and SRC dissociation, no gene assigned.
- 2 H2O + 2 GTP + KLMA 10545 translocate 2 -> H+ + 2 phosphate + 2 GDP + KLMA 10545 translocate 3 in the cytoplasm. Biding of KLMA_10545-SRPC-SRC to the translocator SEC61C alternative SRCPC and SRC dissociation, no gene assigned.
- KLMA 10546 peptide -> KLMA 10546 translocate 1 in the cytoplasm. KLMA_10546 signal peptide recognition, no gene assigned.
- KLMA 10546 translocate 1 -> KLMA 10546 translocate 2 in the cytoplasm. KLMA_10546 signal peptide recognition, no gene assigned.
- 2 H2O + 2 GTP + KLMA 10546 translocate 2 -> H+ + 2 phosphate + 2 GDP + KLMA 10546 translocate 3 in the cytoplasm. Biding of KLMA_10546-SRPC-SRC to the translocator SEC61C SRCPC and SRC dissociation, no gene assigned.
- 2 H2O + 2 GTP + KLMA 10546 translocate 2 -> H+ + 2 phosphate + 2 GDP + KLMA 10546 translocate 3 in the cytoplasm. Biding of KLMA_10546-SRPC-SRC to the translocator SEC61C alternative SRCPC and SRC dissociation, no gene assigned.
- KLMA 10547 peptide -> KLMA 10547 translocate 1 in the cytoplasm. KLMA_10547 signal peptide recognition, no gene assigned.
- KLMA 10547 translocate 1 -> KLMA 10547 translocate 2 in the cytoplasm. KLMA_10547 signal peptide recognition, no gene assigned.
- 2 H2O + 2 GTP + KLMA 10547 translocate 2 -> H+ + 2 phosphate + 2 GDP + KLMA 10547 translocate 3 in the cytoplasm. Biding of KLMA_10547-SRPC-SRC to the translocator SEC61C SRCPC and SRC dissociation, no gene assigned.
- 2 H2O + 2 GTP + KLMA 10547 translocate 2 -> H+ + 2 phosphate + 2 GDP + KLMA 10547 translocate 3 in the cytoplasm. Biding of KLMA_10547-SRPC-SRC to the translocator SEC61C alternative SRCPC and SRC dissociation, no gene assigned.
- KLMA 10559 peptide -> KLMA 10559 translocate 1 in the cytoplasm. KLMA_10559 signal peptide recognition, no gene assigned.
- KLMA 10559 translocate 1 -> KLMA 10559 translocate 2 in the cytoplasm. KLMA_10559 signal peptide recognition, no gene assigned.
- 2 H2O + 2 GTP + KLMA 10559 translocate 2 -> H+ + 2 phosphate + 2 GDP + KLMA 10559 translocate 3 in the cytoplasm. Biding of KLMA_10559-SRPC-SRC to the translocator SEC61C SRCPC and SRC dissociation, no gene assigned.
- 2 H2O + 2 GTP + KLMA 10559 translocate 2 -> H+ + 2 phosphate + 2 GDP + KLMA 10559 translocate 3 in the cytoplasm. Biding of KLMA_10559-SRPC-SRC to the translocator SEC61C alternative SRCPC and SRC dissociation, no gene assigned.
- KLMA 10587 peptide -> KLMA 10587 folding in the cytoplasm. KLMA_10587 folding into c, no gene assigned.
- KLMA 10587 folding -> KLMA 10587 misfolding in the cytoplasm. KLMA_10587 Misfolding, no gene assigned.
- KLMA 10587 misfolding -> KLMA 10587 subunit in the cytoplasm. KLMA_10587 Misfolding, no gene assigned.
- 292 ATP + 292 H2O + KLMA 10587 subunit -> 292 H+ + 292 ADP + 292 phosphate + 18 L-glycine + 14 L-serine + 19 L-glutamate + 6 L-glutamine + 11 L-aspartate + 20 L-alanine + 11 L-asparagine + 12 L-arginine + 10 L-threonine + L-cysteine + 4 L-methionine + 21 L-leucine + 16 L-valine + 20 L-isoleucine + 16 L-lysine + 6 L-proline + L-histidine + 12 L-phenylalanine + 8 L-tyrosine in the cytoplasm. r_KLMA_10587_subunit_degradation, no gene assigned.
- KLMA 10592 peptide -> KLMA 10592 folding in the cytoplasm. KLMA_10592 folding into c, no gene assigned.
- KLMA 10592 folding -> KLMA 10592 misfolding in the cytoplasm. KLMA_10592 Misfolding, no gene assigned.
- KLMA 10592 misfolding -> KLMA 10592 subunit in the cytoplasm. KLMA_10592 Misfolding, no gene assigned.
- 525 ATP + 525 H2O + KLMA 10592 subunit -> 525 H+ + 525 ADP + 525 phosphate + 36 L-glycine + 26 L-serine + 32 L-glutamate + 13 L-glutamine + 21 L-aspartate + 41 L-alanine + 17 L-asparagine + 22 L-arginine + 18 L-threonine + L-cysteine + 3 L-tryptophan + 5 L-methionine + 32 L-leucine + 29 L-valine + 19 L-isoleucine + 23 L-lysine + 21 L-proline + 8 L-histidine + 19 L-phenylalanine + 19 L-tyrosine in the cytoplasm. r_KLMA_10592_subunit_degradation, no gene assigned.
- KLMA 10598 peptide -> KLMA 10598 translocate 1 in the cytoplasm. KLMA_10598 signal peptide recognition, no gene assigned.
- KLMA 10598 translocate 1 -> KLMA 10598 translocate 2 in the cytoplasm. KLMA_10598 signal peptide recognition, no gene assigned.
- 2 H2O + 2 GTP + KLMA 10598 translocate 2 -> H+ + 2 phosphate + 2 GDP + KLMA 10598 translocate 3 in the cytoplasm. Biding of KLMA_10598-SRPC-SRC to the translocator SEC61C SRCPC and SRC dissociation, no gene assigned.
- 2 H2O + 2 GTP + KLMA 10598 translocate 2 -> H+ + 2 phosphate + 2 GDP + KLMA 10598 translocate 3 in the cytoplasm. Biding of KLMA_10598-SRPC-SRC to the translocator SEC61C alternative SRCPC and SRC dissociation, no gene assigned.
- KLMA 10599 peptide -> KLMA 10599 translocate 1 in the cytoplasm. KLMA_10599 signal peptide recognition, no gene assigned.
- KLMA 10599 translocate 1 -> KLMA 10599 translocate 2 in the cytoplasm. KLMA_10599 signal peptide recognition, no gene assigned.
- 2 H2O + 2 GTP + KLMA 10599 translocate 2 -> H+ + 2 phosphate + 2 GDP + KLMA 10599 translocate 3 in the cytoplasm. Biding of KLMA_10599-SRPC-SRC to the translocator SEC61C SRCPC and SRC dissociation, no gene assigned.
- 2 H2O + 2 GTP + KLMA 10599 translocate 2 -> H+ + 2 phosphate + 2 GDP + KLMA 10599 translocate 3 in the cytoplasm. Biding of KLMA_10599-SRPC-SRC to the translocator SEC61C alternative SRCPC and SRC dissociation, no gene assigned.
- KLMA 10633 peptide -> KLMA 10633 folding in the cytoplasm. KLMA_10633 folding into c, no gene assigned.
- KLMA 10633 folding -> KLMA 10633 misfolding in the cytoplasm. KLMA_10633 Misfolding, no gene assigned.
- KLMA 10633 misfolding -> KLMA 10633 subunit in the cytoplasm. KLMA_10633 Misfolding, no gene assigned.
- 469 ATP + 469 H2O + KLMA 10633 subunit -> 469 H+ + 469 ADP + 469 phosphate + 19 L-glycine + 22 L-serine + 25 L-glutamate + 10 L-glutamine + 16 L-aspartate + 35 L-alanine + 13 L-asparagine + 6 L-arginine + 22 L-threonine + 7 L-cysteine + 3 L-tryptophan + 7 L-methionine + 32 L-leucine + 25 L-valine + 27 L-isoleucine + 30 L-lysine + 24 L-proline + 13 L-histidine + 15 L-phenylalanine + 11 L-tyrosine in the cytoplasm. r_KLMA_10633_subunit_degradation, no gene assigned.
- KLMA 10635 peptide -> KLMA 10635 translocate 1 in the cytoplasm. KLMA_10635 signal peptide recognition, no gene assigned.
- KLMA 10635 translocate 1 -> KLMA 10635 translocate 2 in the cytoplasm. KLMA_10635 signal peptide recognition, no gene assigned.